One subsystem of ecModel_batch (SysBioChalmers/EnzymeConstrained_humanModels), a genome-scale metabolic model of Homo sapiens: 21240 reactions and 2308 genes (part 20 of 103).
The model file names no subsystems; reactions are grouped by the subsystem or pathway that their identifiers have in BiGG, VMH, KEGG or MetaCyc, so a group may be only a fragment of its pathway.

reaction | equation | compartment | EC | gene rule | PMID
(No2) | 0.00162443 prot_Q5HYJ1 [extracellular] + pmet_HMR_2543 [cytosol] => 13,16,19-docosatrienoyl-CoA [cytosol] + NADP+ [cytosol] | several | - | TECRL | -
(No1) | pmet_HMR_2546 [cytosol] + 1.14312e-06 prot_Q9BTZ2 [extracellular] => 5-oxo-EPE [cytosol] + H+ [cytosol] + NADPH [cytosol] | several | - | DHRS4 | -
(No2) | pmet_HMR_2546 [cytosol] + 1.14312e-06 prot_P16152 [extracellular] => 5-oxo-EPE [cytosol] + H+ [cytosol] + NADPH [cytosol] | several | - | CBR1 | -
(No3) | pmet_HMR_2546 [cytosol] + 1.14312e-06 prot_O75828 [extracellular] => 5-oxo-EPE [cytosol] + H+ [cytosol] + NADPH [cytosol] | several | - | CBR3 | -
(No1) | 1.14312e-06 prot_Q9BTZ2 [extracellular] + pmet_HMR_2548 [peroxisome] => 5-oxo-EPE [peroxisome] + H+ [peroxisome] + NADPH [peroxisome] | several | - | DHRS4 | -
(No2) | 1.14312e-06 prot_P16152 [extracellular] + pmet_HMR_2548 [peroxisome] => 5-oxo-EPE [peroxisome] + H+ [peroxisome] + NADPH [peroxisome] | several | - | CBR1 | -
(No3) | 1.14312e-06 prot_O75828 [extracellular] + pmet_HMR_2548 [peroxisome] => 5-oxo-EPE [peroxisome] + H+ [peroxisome] + NADPH [peroxisome] | several | - | CBR3 | -
(No1) | 0.000606502 prot_Q9HBI6 [extracellular] + pmet_HMR_2553 [cytosol] => 20-hydroxy-LTB5 [cytosol] + H2O [cytosol] + NADP+ [cytosol] | several | - | CYP4F11 | -
(No2) | pmet_HMR_2553 [cytosol] + 0.000108085 prot_Q6NT55 [extracellular] => 20-hydroxy-LTB5 [cytosol] + H2O [cytosol] + NADP+ [cytosol] | several | - | CYP4F22 | -
(No3) | pmet_HMR_2553 [cytosol] + 0.000606502 prot_P78329 [extracellular] => 20-hydroxy-LTB5 [cytosol] + H2O [cytosol] + NADP+ [cytosol] | several | - | CYP4F2 | -
(No4) | 2.17865e-05 prot_P98187 [extracellular] + pmet_HMR_2553 [cytosol] => 20-hydroxy-LTB5 [cytosol] + H2O [cytosol] + NADP+ [cytosol] | several | - | CYP4F8 | -
(No5) | pmet_HMR_2553 [cytosol] + 9.10747e-06 prot_Q08477 [extracellular] => 20-hydroxy-LTB5 [cytosol] + H2O [cytosol] + NADP+ [cytosol] | several | - | CYP4F3 | -
(No1) | 0.000606502 prot_Q9HBI6 [extracellular] + pmet_HMR_2555 [endoplasmic reticulum] => 20-hydroxy-LTB5 [endoplasmic reticulum] + H2O [endoplasmic reticulum] + NADP+ [endoplasmic reticulum] | several | - | CYP4F11 | -
(No2) | 0.000108085 prot_Q6NT55 [extracellular] + pmet_HMR_2555 [endoplasmic reticulum] => 20-hydroxy-LTB5 [endoplasmic reticulum] + H2O [endoplasmic reticulum] + NADP+ [endoplasmic reticulum] | several | - | CYP4F22 | -
(No3) | 0.000606502 prot_P78329 [extracellular] + pmet_HMR_2555 [endoplasmic reticulum] => 20-hydroxy-LTB5 [endoplasmic reticulum] + H2O [endoplasmic reticulum] + NADP+ [endoplasmic reticulum] | several | - | CYP4F2 | -
(No4) | 2.17865e-05 prot_P98187 [extracellular] + pmet_HMR_2555 [endoplasmic reticulum] => 20-hydroxy-LTB5 [endoplasmic reticulum] + H2O [endoplasmic reticulum] + NADP+ [endoplasmic reticulum] | several | - | CYP4F8 | -
(No5) | 9.10747e-06 prot_Q08477 [extracellular] + pmet_HMR_2555 [endoplasmic reticulum] => 20-hydroxy-LTB5 [endoplasmic reticulum] + H2O [endoplasmic reticulum] + NADP+ [endoplasmic reticulum] | several | - | CYP4F3 | -
(No1) | 2.41546e-07 prot_P36269 [extracellular] + pmet_HMR_2556 [cytosol] => glutamate [cytosol] + leukotriene D5 [cytosol] | several | - | GGT5 | -
(No2) | 2.41546e-07 prot_P19440 [extracellular] + pmet_HMR_2556 [cytosol] => glutamate [cytosol] + leukotriene D5 [cytosol] | several | - | GGT1 | -
(No3) | 2.41546e-07 prot_Q14390 [extracellular] + pmet_HMR_2556 [cytosol] => glutamate [cytosol] + leukotriene D5 [cytosol] | several | - | GGTLC2 | -
(No4) | 2.41546e-07 prot_Q9UJ14 [extracellular] + pmet_HMR_2556 [cytosol] => glutamate [cytosol] + leukotriene D5 [cytosol] | several | - | GGT7 | -
(No5) | 2.41546e-07 prot_P36268 [extracellular] + pmet_HMR_2556 [cytosol] => glutamate [cytosol] + leukotriene D5 [cytosol] | several | - | ENSG00000133475 | -
(No6) | 2.41546e-07 prot_Q6P531 [extracellular] + pmet_HMR_2556 [cytosol] => glutamate [cytosol] + leukotriene D5 [cytosol] | several | - | GGT6 | -
(No1) | pmet_HMR_2557 [cytosol] + 5.26593e-08 prot_P35354 [extracellular] => 15(R)-HpEPE [cytosol] | several | - | PTGS2 | -
(No2) | pmet_HMR_2557 [cytosol] + 5.26593e-08 prot_P23219 [extracellular] => 15(R)-HpEPE [cytosol] | several | - | PTGS1 | -
(No1) | 5.55556e-05 prot_P34913 [extracellular] + pmet_HMR_2562 [cytosol] => 15-epi-lipoxin B5 [cytosol] | several | - | EPHX2 | -
(No2) | 0.000207452 prot_P07099 [extracellular] + pmet_HMR_2562 [cytosol] => 15-epi-lipoxin B5 [cytosol] | several | - | EPHX1 | -
(No1) | 5.55556e-05 prot_P34913 [extracellular] + pmet_HMR_2563 [cytosol] => 15-epi-lipoxin A5 [cytosol] + H+ [cytosol] | several | - | EPHX2 | -
(No2) | 0.000207452 prot_P07099 [extracellular] + pmet_HMR_2563 [cytosol] => 15-epi-lipoxin A5 [cytosol] + H+ [cytosol] | several | - | EPHX1 | -
(No1) | 5.26593e-08 prot_P35354 [extracellular] + pmet_HMR_2566 [nucleus] => 15(R)-HpEPE [nucleus] | several | - | PTGS2 | -
(No2) | 5.26593e-08 prot_P23219 [extracellular] + pmet_HMR_2566 [nucleus] => 15(R)-HpEPE [nucleus] | several | - | PTGS1 | -
(No1) | 5.26593e-08 prot_P35354 [extracellular] + pmet_HMR_2570 [endoplasmic reticulum] => 15(R)-HpEPE [endoplasmic reticulum] | several | - | PTGS2 | -
(No2) | 5.26593e-08 prot_P23219 [extracellular] + pmet_HMR_2570 [endoplasmic reticulum] => 15(R)-HpEPE [endoplasmic reticulum] | several | - | PTGS1 | -
(No1) | 5.55556e-05 prot_P34913 [extracellular] + pmet_HMR_2573 [endoplasmic reticulum] => 15-epi-lipoxin A5 [endoplasmic reticulum] + H+ [endoplasmic reticulum] | several | - | EPHX2 | -
(No2) | 0.000207452 prot_P07099 [extracellular] + pmet_HMR_2573 [endoplasmic reticulum] => 15-epi-lipoxin A5 [endoplasmic reticulum] + H+ [endoplasmic reticulum] | several | - | EPHX1 | -
(No1) | 5.55556e-05 prot_P34913 [extracellular] + pmet_HMR_2574 [endoplasmic reticulum] => 15-epi-lipoxin B5 [endoplasmic reticulum] | several | - | EPHX2 | -
(No2) | 0.000207452 prot_P07099 [extracellular] + pmet_HMR_2574 [endoplasmic reticulum] => 15-epi-lipoxin B5 [endoplasmic reticulum] | several | - | EPHX1 | -
(No1) | 5.26593e-08 prot_P35354 [extracellular] + pmet_HMR_2576 [peroxisome] => 15(R)-HpEPE [peroxisome] | several | - | PTGS2 | -
(No2) | 5.26593e-08 prot_P23219 [extracellular] + pmet_HMR_2576 [peroxisome] => 15(R)-HpEPE [peroxisome] | several | - | PTGS1 | -
(No1) | 5.55556e-05 prot_P34913 [extracellular] + pmet_HMR_2579 [peroxisome] => 15-epi-lipoxin A5 [peroxisome] + H+ [peroxisome] | several | - | EPHX2 | -
(No2) | 0.000207452 prot_P07099 [extracellular] + pmet_HMR_2579 [peroxisome] => 15-epi-lipoxin A5 [peroxisome] + H+ [peroxisome] | several | - | EPHX1 | -
(No1) | 5.55556e-05 prot_P34913 [extracellular] + pmet_HMR_2580 [peroxisome] => 15-epi-lipoxin B5 [peroxisome] | several | - | EPHX2 | -
(No2) | 0.000207452 prot_P07099 [extracellular] + pmet_HMR_2580 [peroxisome] => 15-epi-lipoxin B5 [peroxisome] | several | - | EPHX1 | -
(No1) | 5.26593e-08 prot_P35354 [extracellular] + pmet_HMR_2581 [cytosol] => H2O [cytosol] + NADP+ [cytosol] + PGH3 [cytosol] | several | - | PTGS2 | -
(No2) | 5.26593e-08 prot_P23219 [extracellular] + pmet_HMR_2581 [cytosol] => H2O [cytosol] + NADP+ [cytosol] + PGH3 [cytosol] | several | - | PTGS1 | -
(No3) | pmet_HMR_2581 [cytosol] + 5.26593e-08 prot_Q99426 [extracellular] => H2O [cytosol] + NADP+ [cytosol] + PGH3 [cytosol] | several | - | TBCB | -
(No1) | 5.26593e-08 prot_P35354 [extracellular] + pmet_HMR_2582 [nucleus] => H2O [nucleus] + NADP+ [nucleus] + PGH3 [nucleus] | several | - | PTGS2 | -
(No2) | 5.26593e-08 prot_P23219 [extracellular] + pmet_HMR_2582 [nucleus] => H2O [nucleus] + NADP+ [nucleus] + PGH3 [nucleus] | several | - | PTGS1 | -
(No3) | 5.26593e-08 prot_Q99426 [extracellular] + pmet_HMR_2582 [nucleus] => H2O [nucleus] + NADP+ [nucleus] + PGH3 [nucleus] | several | - | TBCB | -
(No1) | pmet_HMR_2583 [cytosol] + 3.7037e-06 prot_Q15185 [extracellular] => prostaglandin E3 [cytosol] | several | - | PTGES3 | -
(No2) | pmet_HMR_2583 [cytosol] + 3.7037e-06 prot_Q9H7Z7 [extracellular] => prostaglandin E3 [cytosol] | several | - | PTGES2 | -
(No3) | pmet_HMR_2583 [cytosol] + 3.7037e-06 prot_O14684 [extracellular] => prostaglandin E3 [cytosol] | several | - | PTGES | -
(No1) | 3.7037e-06 prot_Q15185 [extracellular] + pmet_HMR_2584 [nucleus] => prostaglandin E3 [nucleus] | several | - | PTGES3 | -
(No2) | 3.7037e-06 prot_Q9H7Z7 [extracellular] + pmet_HMR_2584 [nucleus] => prostaglandin E3 [nucleus] | several | - | PTGES2 | -
(No3) | 3.7037e-06 prot_O14684 [extracellular] + pmet_HMR_2584 [nucleus] => prostaglandin E3 [nucleus] | several | - | PTGES | -
(No1) | 0.00734085 prot_O95864 [extracellular] + pmet_HMR_2368 [cytosol] => gamma-linolenoyl-CoA [cytosol] + 2 H2O [cytosol] + NADP+ [cytosol] | several | - | FADS2 | -
(No2) | 0.000793651 prot_O60427 [extracellular] + pmet_HMR_2368 [cytosol] => gamma-linolenoyl-CoA [cytosol] + 2 H2O [cytosol] + NADP+ [cytosol] | several | - | FADS1 | -
(No3) | 0.000793651 prot_Q9Y5Q0 [extracellular] + pmet_HMR_2368 [cytosol] => gamma-linolenoyl-CoA [cytosol] + 2 H2O [cytosol] + NADP+ [cytosol] | several | - | FADS3 | -
(No1) | 0.000102881 prot_Q9NYP7 [extracellular] + pmet_HMR_2371 [cytosol] => 3-oxo-dihomo-gamma-linolenoyl-CoA [cytosol] + CO2 [cytosol] + CoA [cytosol] | several | - | ELOVL5 | -
(No2) | 0.000102881 prot_Q9BW60 [extracellular] + pmet_HMR_2371 [cytosol] => 3-oxo-dihomo-gamma-linolenoyl-CoA [cytosol] + CO2 [cytosol] + CoA [cytosol] | several | - | ELOVL1 | -
(No3) | 0.000102881 prot_Q9GZR5 [extracellular] + pmet_HMR_2371 [cytosol] => 3-oxo-dihomo-gamma-linolenoyl-CoA [cytosol] + CO2 [cytosol] + CoA [cytosol] | several | - | ELOVL4 | -
(No4) | 0.000102881 prot_Q9HB03 [extracellular] + pmet_HMR_2371 [cytosol] => 3-oxo-dihomo-gamma-linolenoyl-CoA [cytosol] + CO2 [cytosol] + CoA [cytosol] | several | - | ELOVL3 | -
(No5) | 0.000102881 prot_A1L3X0 [extracellular] + pmet_HMR_2371 [cytosol] => 3-oxo-dihomo-gamma-linolenoyl-CoA [cytosol] + CO2 [cytosol] + CoA [cytosol] | several | - | ELOVL7 | -
(No6) | 0.000102881 prot_Q9H5J4 [extracellular] + pmet_HMR_2371 [cytosol] => 3-oxo-dihomo-gamma-linolenoyl-CoA [cytosol] + CO2 [cytosol] + CoA [cytosol] | several | - | ELOVL6 | -
(No7) | 0.000102881 prot_Q9NXB9 [extracellular] + pmet_HMR_2371 [cytosol] => 3-oxo-dihomo-gamma-linolenoyl-CoA [cytosol] + CO2 [cytosol] + CoA [cytosol] | several | - | ELOVL2 | -
(No1) | 0.00162443 prot_Q9NZ01 [extracellular] + pmet_HMR_2378 [cytosol] => dihomo-gamma-linolenoyl-CoA [cytosol] + NADP+ [cytosol] | several | - | TECR | -
(No2) | 0.00162443 prot_Q5HYJ1 [extracellular] + pmet_HMR_2378 [cytosol] => dihomo-gamma-linolenoyl-CoA [cytosol] + NADP+ [cytosol] | several | - | TECRL | -
(No1) | 0.00734085 prot_O95864 [extracellular] + pmet_HMR_2380 [cytosol] => arachidonyl-CoA [cytosol] + 2 H2O [cytosol] + NADP+ [cytosol] | several | - | FADS2 | -
(No2) | 0.000793651 prot_O60427 [extracellular] + pmet_HMR_2380 [cytosol] => arachidonyl-CoA [cytosol] + 2 H2O [cytosol] + NADP+ [cytosol] | several | - | FADS1 | -
(No3) | 0.000793651 prot_Q9Y5Q0 [extracellular] + pmet_HMR_2380 [cytosol] => arachidonyl-CoA [cytosol] + 2 H2O [cytosol] + NADP+ [cytosol] | several | - | FADS3 | -
(No1) | 0.000102881 prot_Q9NYP7 [extracellular] + pmet_HMR_2383 [cytosol] => 3-oxo-docosa-7,10,13,16-all-cis-tetraenoyl-CoA [cytosol] + CO2 [cytosol] + CoA [cytosol] | several | - | ELOVL5 | -
(No2) | 0.000102881 prot_Q9BW60 [extracellular] + pmet_HMR_2383 [cytosol] => 3-oxo-docosa-7,10,13,16-all-cis-tetraenoyl-CoA [cytosol] + CO2 [cytosol] + CoA [cytosol] | several | - | ELOVL1 | -
(No3) | 0.000102881 prot_Q9GZR5 [extracellular] + pmet_HMR_2383 [cytosol] => 3-oxo-docosa-7,10,13,16-all-cis-tetraenoyl-CoA [cytosol] + CO2 [cytosol] + CoA [cytosol] | several | - | ELOVL4 | -
(No4) | 0.000102881 prot_Q9HB03 [extracellular] + pmet_HMR_2383 [cytosol] => 3-oxo-docosa-7,10,13,16-all-cis-tetraenoyl-CoA [cytosol] + CO2 [cytosol] + CoA [cytosol] | several | - | ELOVL3 | -
(No5) | 0.000102881 prot_A1L3X0 [extracellular] + pmet_HMR_2383 [cytosol] => 3-oxo-docosa-7,10,13,16-all-cis-tetraenoyl-CoA [cytosol] + CO2 [cytosol] + CoA [cytosol] | several | - | ELOVL7 | -
(No6) | 0.000102881 prot_Q9H5J4 [extracellular] + pmet_HMR_2383 [cytosol] => 3-oxo-docosa-7,10,13,16-all-cis-tetraenoyl-CoA [cytosol] + CO2 [cytosol] + CoA [cytosol] | several | - | ELOVL6 | -
(No7) | 0.000102881 prot_Q9NXB9 [extracellular] + pmet_HMR_2383 [cytosol] => 3-oxo-docosa-7,10,13,16-all-cis-tetraenoyl-CoA [cytosol] + CO2 [cytosol] + CoA [cytosol] | several | - | ELOVL2 | -
(No1) | 6.61376e-11 prot_Q9P035 [extracellular] + pmet_HMR_2389 [cytosol] => (2E,7Z,10Z,13Z,16Z)-docosapentaenoyl-CoA [cytosol] + H2O [cytosol] | several | - | HACD3 | -
(No2) | 6.61376e-11 prot_Q9BW72 [extracellular] + pmet_HMR_2389 [cytosol] => (2E,7Z,10Z,13Z,16Z)-docosapentaenoyl-CoA [cytosol] + H2O [cytosol] | several | - | HIGD2A | -
(No3) | 6.61376e-11 prot_B0YJ81 [extracellular] + pmet_HMR_2389 [cytosol] => (2E,7Z,10Z,13Z,16Z)-docosapentaenoyl-CoA [cytosol] + H2O [cytosol] | several | - | HACD1 | -
(No4) | 6.61376e-11 prot_Q5VWC8 [extracellular] + pmet_HMR_2389 [cytosol] => (2E,7Z,10Z,13Z,16Z)-docosapentaenoyl-CoA [cytosol] + H2O [cytosol] | several | - | HACD4 | -
(No5) | 6.61376e-11 prot_Q6Y1H2 [extracellular] + pmet_HMR_2389 [cytosol] => (2E,7Z,10Z,13Z,16Z)-docosapentaenoyl-CoA [cytosol] + H2O [cytosol] | several | - | HACD2 | -
(No1) | 0.000102881 prot_Q9NYP7 [extracellular] + pmet_HMR_2395 [cytosol] => 3-oxo-tetracosa-9,12,15,18-all-cis-tetraenoyl-CoA [cytosol] + CO2 [cytosol] + CoA [cytosol] | several | - | ELOVL5 | -
(No2) | 0.000102881 prot_Q9BW60 [extracellular] + pmet_HMR_2395 [cytosol] => 3-oxo-tetracosa-9,12,15,18-all-cis-tetraenoyl-CoA [cytosol] + CO2 [cytosol] + CoA [cytosol] | several | - | ELOVL1 | -
(No3) | 0.000102881 prot_Q9GZR5 [extracellular] + pmet_HMR_2395 [cytosol] => 3-oxo-tetracosa-9,12,15,18-all-cis-tetraenoyl-CoA [cytosol] + CO2 [cytosol] + CoA [cytosol] | several | - | ELOVL4 | -
(No4) | 0.000102881 prot_Q9HB03 [extracellular] + pmet_HMR_2395 [cytosol] => 3-oxo-tetracosa-9,12,15,18-all-cis-tetraenoyl-CoA [cytosol] + CO2 [cytosol] + CoA [cytosol] | several | - | ELOVL3 | -
(No5) | 0.000102881 prot_A1L3X0 [extracellular] + pmet_HMR_2395 [cytosol] => 3-oxo-tetracosa-9,12,15,18-all-cis-tetraenoyl-CoA [cytosol] + CO2 [cytosol] + CoA [cytosol] | several | - | ELOVL7 | -
(No6) | 0.000102881 prot_Q9H5J4 [extracellular] + pmet_HMR_2395 [cytosol] => 3-oxo-tetracosa-9,12,15,18-all-cis-tetraenoyl-CoA [cytosol] + CO2 [cytosol] + CoA [cytosol] | several | - | ELOVL6 | -
(No7) | 0.000102881 prot_Q9NXB9 [extracellular] + pmet_HMR_2395 [cytosol] => 3-oxo-tetracosa-9,12,15,18-all-cis-tetraenoyl-CoA [cytosol] + CO2 [cytosol] + CoA [cytosol] | several | - | ELOVL2 | -
(No1) | 6.61376e-11 prot_Q9P035 [extracellular] + pmet_HMR_2399 [cytosol] => 2-trans-9,12,15,18-all-cis-tetracosapentaenoyl-CoA [cytosol] + H2O [cytosol] | several | - | HACD3 | -
(No2) | 6.61376e-11 prot_Q9BW72 [extracellular] + pmet_HMR_2399 [cytosol] => 2-trans-9,12,15,18-all-cis-tetracosapentaenoyl-CoA [cytosol] + H2O [cytosol] | several | - | HIGD2A | -
(No3) | 6.61376e-11 prot_B0YJ81 [extracellular] + pmet_HMR_2399 [cytosol] => 2-trans-9,12,15,18-all-cis-tetracosapentaenoyl-CoA [cytosol] + H2O [cytosol] | several | - | HACD1 | -
(No4) | 6.61376e-11 prot_Q5VWC8 [extracellular] + pmet_HMR_2399 [cytosol] => 2-trans-9,12,15,18-all-cis-tetracosapentaenoyl-CoA [cytosol] + H2O [cytosol] | several | - | HACD4 | -
(No5) | 6.61376e-11 prot_Q6Y1H2 [extracellular] + pmet_HMR_2399 [cytosol] => 2-trans-9,12,15,18-all-cis-tetracosapentaenoyl-CoA [cytosol] + H2O [cytosol] | several | - | HACD2 | -
(No1) | 0.00162443 prot_Q9NZ01 [extracellular] + pmet_HMR_2401 [cytosol] => (9Z,12Z,15Z,18Z)-tetracosatetraenoyl-CoA [cytosol] + NADP+ [cytosol] | several | - | TECR | -
(No2) | 0.00162443 prot_Q5HYJ1 [extracellular] + pmet_HMR_2401 [cytosol] => (9Z,12Z,15Z,18Z)-tetracosatetraenoyl-CoA [cytosol] + NADP+ [cytosol] | several | - | TECRL | -
(No1) | 12.8601 prot_O15254 [extracellular] + pmet_HMR_2408 [peroxisome] => H2O2 [peroxisome] + trans-2-all-cis-6,9,12,15,18-tetracosahexaenoyl-CoA [peroxisome] | several | - | ACOX3 | -
(No2) | 12.8601 prot_Q15067 [extracellular] + pmet_HMR_2408 [peroxisome] => H2O2 [peroxisome] + trans-2-all-cis-6,9,12,15,18-tetracosahexaenoyl-CoA [peroxisome] | several | - | ACOX1 | -
(No1) | 1.52877e-07 prot_Q08426 [extracellular] + pmet_HMR_2410 [peroxisome] => 3-oxo-all-cis-6,9,12,15,18-tetracosapentaenoyl-CoA [peroxisome] + H+ [peroxisome] + NADH [peroxisome] | several | - | EHHADH | -
(No2) | 1.41723e-06 prot_P51659 [extracellular] + pmet_HMR_2410 [peroxisome] => 3-oxo-all-cis-6,9,12,15,18-tetracosapentaenoyl-CoA [peroxisome] + H+ [peroxisome] + NADH [peroxisome] | several | - | HSD17B4 | -
(No1) | 1.87688e-05 prot_P09110 [extracellular] + pmet_HMR_2411 [peroxisome] => (4Z,7Z,10Z,13Z,16Z)-docosapentaenoyl-CoA [peroxisome] + acetyl-CoA [peroxisome] | several | - | ACAA1 | -
(No2) | 1.87688e-05 prot_Q9ULV0 [extracellular] + pmet_HMR_2411 [peroxisome] => (4Z,7Z,10Z,13Z,16Z)-docosapentaenoyl-CoA [peroxisome] + acetyl-CoA [peroxisome] | several | - | MYO5B | -
(No1) | 0.000102881 prot_Q9NYP7 [extracellular] + pmet_HMR_2415 [cytosol] => 3-oxo-docosa-cis,cis,cis-10,13,16-trienoyl-CoA [cytosol] + CO2 [cytosol] + CoA [cytosol] | several | - | ELOVL5 | -
(No2) | 0.000102881 prot_Q9BW60 [extracellular] + pmet_HMR_2415 [cytosol] => 3-oxo-docosa-cis,cis,cis-10,13,16-trienoyl-CoA [cytosol] + CO2 [cytosol] + CoA [cytosol] | several | - | ELOVL1 | -
(No3) | 0.000102881 prot_Q9GZR5 [extracellular] + pmet_HMR_2415 [cytosol] => 3-oxo-docosa-cis,cis,cis-10,13,16-trienoyl-CoA [cytosol] + CO2 [cytosol] + CoA [cytosol] | several | - | ELOVL4 | -
(No4) | 0.000102881 prot_Q9HB03 [extracellular] + pmet_HMR_2415 [cytosol] => 3-oxo-docosa-cis,cis,cis-10,13,16-trienoyl-CoA [cytosol] + CO2 [cytosol] + CoA [cytosol] | several | - | ELOVL3 | -
(No5) | 0.000102881 prot_A1L3X0 [extracellular] + pmet_HMR_2415 [cytosol] => 3-oxo-docosa-cis,cis,cis-10,13,16-trienoyl-CoA [cytosol] + CO2 [cytosol] + CoA [cytosol] | several | - | ELOVL7 | -
(No6) | 0.000102881 prot_Q9H5J4 [extracellular] + pmet_HMR_2415 [cytosol] => 3-oxo-docosa-cis,cis,cis-10,13,16-trienoyl-CoA [cytosol] + CO2 [cytosol] + CoA [cytosol] | several | - | ELOVL6 | -
(No7) | 0.000102881 prot_Q9NXB9 [extracellular] + pmet_HMR_2415 [cytosol] => 3-oxo-docosa-cis,cis,cis-10,13,16-trienoyl-CoA [cytosol] + CO2 [cytosol] + CoA [cytosol] | several | - | ELOVL2 | -
(No1) | 6.61376e-11 prot_Q9P035 [extracellular] + pmet_HMR_2419 [cytosol] => H2O [cytosol] + trans,cis,cis,cis-2,10,13,16-docosatetraenoyl-CoA [cytosol] | several | - | HACD3 | -
(No2) | 6.61376e-11 prot_Q9BW72 [extracellular] + pmet_HMR_2419 [cytosol] => H2O [cytosol] + trans,cis,cis,cis-2,10,13,16-docosatetraenoyl-CoA [cytosol] | several | - | HIGD2A | -
(No3) | 6.61376e-11 prot_B0YJ81 [extracellular] + pmet_HMR_2419 [cytosol] => H2O [cytosol] + trans,cis,cis,cis-2,10,13,16-docosatetraenoyl-CoA [cytosol] | several | - | HACD1 | -
(No4) | 6.61376e-11 prot_Q5VWC8 [extracellular] + pmet_HMR_2419 [cytosol] => H2O [cytosol] + trans,cis,cis,cis-2,10,13,16-docosatetraenoyl-CoA [cytosol] | several | - | HACD4 | -
(No5) | 6.61376e-11 prot_Q6Y1H2 [extracellular] + pmet_HMR_2419 [cytosol] => H2O [cytosol] + trans,cis,cis,cis-2,10,13,16-docosatetraenoyl-CoA [cytosol] | several | - | HACD2 | -
(No1) | 0.00162443 prot_Q9NZ01 [extracellular] + pmet_HMR_2421 [cytosol] => 10,13,16-docosatrienoyl-CoA [cytosol] + NADP+ [cytosol] | several | - | TECR | -
(No2) | 0.00162443 prot_Q5HYJ1 [extracellular] + pmet_HMR_2421 [cytosol] => 10,13,16-docosatrienoyl-CoA [cytosol] + NADP+ [cytosol] | several | - | TECRL | -
(No1) | 0.000102881 prot_Q9NYP7 [extracellular] + pmet_HMR_2423 [cytosol] => 3-oxoeicosa-cis,cis-11,14-dienoyl-CoA [cytosol] + CO2 [cytosol] + CoA [cytosol] | several | - | ELOVL5 | -
(No2) | 0.000102881 prot_Q9BW60 [extracellular] + pmet_HMR_2423 [cytosol] => 3-oxoeicosa-cis,cis-11,14-dienoyl-CoA [cytosol] + CO2 [cytosol] + CoA [cytosol] | several | - | ELOVL1 | -
(No3) | 0.000102881 prot_Q9GZR5 [extracellular] + pmet_HMR_2423 [cytosol] => 3-oxoeicosa-cis,cis-11,14-dienoyl-CoA [cytosol] + CO2 [cytosol] + CoA [cytosol] | several | - | ELOVL4 | -
(No4) | 0.000102881 prot_Q9HB03 [extracellular] + pmet_HMR_2423 [cytosol] => 3-oxoeicosa-cis,cis-11,14-dienoyl-CoA [cytosol] + CO2 [cytosol] + CoA [cytosol] | several | - | ELOVL3 | -
(No5) | 0.000102881 prot_A1L3X0 [extracellular] + pmet_HMR_2423 [cytosol] => 3-oxoeicosa-cis,cis-11,14-dienoyl-CoA [cytosol] + CO2 [cytosol] + CoA [cytosol] | several | - | ELOVL7 | -
(No6) | 0.000102881 prot_Q9H5J4 [extracellular] + pmet_HMR_2423 [cytosol] => 3-oxoeicosa-cis,cis-11,14-dienoyl-CoA [cytosol] + CO2 [cytosol] + CoA [cytosol] | several | - | ELOVL6 | -
(No7) | 0.000102881 prot_Q9NXB9 [extracellular] + pmet_HMR_2423 [cytosol] => 3-oxoeicosa-cis,cis-11,14-dienoyl-CoA [cytosol] + CO2 [cytosol] + CoA [cytosol] | several | - | ELOVL2 | -
(No1) | 6.61376e-11 prot_Q9P035 [extracellular] + pmet_HMR_2428 [cytosol] => H2O [cytosol] + trans,cis,cis-2,11,14-eicosatrienoyl-CoA [cytosol] | several | - | HACD3 | -
(No2) | 6.61376e-11 prot_Q9BW72 [extracellular] + pmet_HMR_2428 [cytosol] => H2O [cytosol] + trans,cis,cis-2,11,14-eicosatrienoyl-CoA [cytosol] | several | - | HIGD2A | -
(No3) | 6.61376e-11 prot_B0YJ81 [extracellular] + pmet_HMR_2428 [cytosol] => H2O [cytosol] + trans,cis,cis-2,11,14-eicosatrienoyl-CoA [cytosol] | several | - | HACD1 | -
(No4) | 6.61376e-11 prot_Q5VWC8 [extracellular] + pmet_HMR_2428 [cytosol] => H2O [cytosol] + trans,cis,cis-2,11,14-eicosatrienoyl-CoA [cytosol] | several | - | HACD4 | -
(No5) | 6.61376e-11 prot_Q6Y1H2 [extracellular] + pmet_HMR_2428 [cytosol] => H2O [cytosol] + trans,cis,cis-2,11,14-eicosatrienoyl-CoA [cytosol] | several | - | HACD2 | -
(No1) | 0.00162443 prot_Q9NZ01 [extracellular] + pmet_HMR_2430 [cytosol] => (11Z,14Z)-eicosadienoyl-CoA [cytosol] + NADP+ [cytosol] | several | - | TECR | -
(No2) | 0.00162443 prot_Q5HYJ1 [extracellular] + pmet_HMR_2430 [cytosol] => (11Z,14Z)-eicosadienoyl-CoA [cytosol] + NADP+ [cytosol] | several | - | TECRL | -
(No1) | 0.000102881 prot_Q9NYP7 [extracellular] + pmet_HMR_2433 [cytosol] => 3-oxodocasa-cis,cis-13,16-dienoyl-CoA [cytosol] + CO2 [cytosol] + CoA [cytosol] | several | - | ELOVL5 | -
(No2) | 0.000102881 prot_Q9BW60 [extracellular] + pmet_HMR_2433 [cytosol] => 3-oxodocasa-cis,cis-13,16-dienoyl-CoA [cytosol] + CO2 [cytosol] + CoA [cytosol] | several | - | ELOVL1 | -
(No3) | 0.000102881 prot_Q9GZR5 [extracellular] + pmet_HMR_2433 [cytosol] => 3-oxodocasa-cis,cis-13,16-dienoyl-CoA [cytosol] + CO2 [cytosol] + CoA [cytosol] | several | - | ELOVL4 | -
(No4) | 0.000102881 prot_Q9HB03 [extracellular] + pmet_HMR_2433 [cytosol] => 3-oxodocasa-cis,cis-13,16-dienoyl-CoA [cytosol] + CO2 [cytosol] + CoA [cytosol] | several | - | ELOVL3 | -
(No5) | 0.000102881 prot_A1L3X0 [extracellular] + pmet_HMR_2433 [cytosol] => 3-oxodocasa-cis,cis-13,16-dienoyl-CoA [cytosol] + CO2 [cytosol] + CoA [cytosol] | several | - | ELOVL7 | -
(No6) | 0.000102881 prot_Q9H5J4 [extracellular] + pmet_HMR_2433 [cytosol] => 3-oxodocasa-cis,cis-13,16-dienoyl-CoA [cytosol] + CO2 [cytosol] + CoA [cytosol] | several | - | ELOVL6 | -
(No7) | 0.000102881 prot_Q9NXB9 [extracellular] + pmet_HMR_2433 [cytosol] => 3-oxodocasa-cis,cis-13,16-dienoyl-CoA [cytosol] + CO2 [cytosol] + CoA [cytosol] | several | - | ELOVL2 | -
(No1) | 6.61376e-11 prot_Q9P035 [extracellular] + pmet_HMR_2435 [cytosol] => H2O [cytosol] + trans,cis,cis-2,13,16-docasatrienoyl-CoA [cytosol] | several | - | HACD3 | -
(No2) | 6.61376e-11 prot_Q9BW72 [extracellular] + pmet_HMR_2435 [cytosol] => H2O [cytosol] + trans,cis,cis-2,13,16-docasatrienoyl-CoA [cytosol] | several | - | HIGD2A | -
(No3) | 6.61376e-11 prot_B0YJ81 [extracellular] + pmet_HMR_2435 [cytosol] => H2O [cytosol] + trans,cis,cis-2,13,16-docasatrienoyl-CoA [cytosol] | several | - | HACD1 | -
(No4) | 6.61376e-11 prot_Q5VWC8 [extracellular] + pmet_HMR_2435 [cytosol] => H2O [cytosol] + trans,cis,cis-2,13,16-docasatrienoyl-CoA [cytosol] | several | - | HACD4 | -
(No5) | 6.61376e-11 prot_Q6Y1H2 [extracellular] + pmet_HMR_2435 [cytosol] => H2O [cytosol] + trans,cis,cis-2,13,16-docasatrienoyl-CoA [cytosol] | several | - | HACD2 | -
(No1) | 0.00162443 prot_Q9NZ01 [extracellular] + pmet_HMR_2436 [cytosol] => (13Z,16Z)-docosadienoyl-CoA [cytosol] + NADP+ [cytosol] | several | - | TECR | -
(No2) | 0.00162443 prot_Q5HYJ1 [extracellular] + pmet_HMR_2436 [cytosol] => (13Z,16Z)-docosadienoyl-CoA [cytosol] + NADP+ [cytosol] | several | - | TECRL | -
(No1) | 6.82501e-06 prot_P49748 [extracellular] + pmet_HMR_3444 [mitochondria] => 2-trans-cis,cis,cis,cis-4,8,11,14-eicosapentaenoyl-CoA [mitochondria] + FADH2 [mitochondria] | several | - | ACADVL | -
(No2) | pmet_HMR_3444 [mitochondria] + 0.000123457 prot_P28330 [extracellular] => 2-trans-cis,cis,cis,cis-4,8,11,14-eicosapentaenoyl-CoA [mitochondria] + FADH2 [mitochondria] | several | - | ACADL | -
(No3) | 1.44676e-05 prot_P11310 [extracellular] + pmet_HMR_3444 [mitochondria] => 2-trans-cis,cis,cis,cis-4,8,11,14-eicosapentaenoyl-CoA [mitochondria] + FADH2 [mitochondria] | several | - | ACADM | -
(No4) | 2.86369e-08 prot_Q9H845 [extracellular] + pmet_HMR_3444 [mitochondria] => 2-trans-cis,cis,cis,cis-4,8,11,14-eicosapentaenoyl-CoA [mitochondria] + FADH2 [mitochondria] | several | - | ACAD9 | -
(No1) | pmet_HMR_3446 [mitochondria] + 2.92398e-05 prot_Q16698 [extracellular] => NADP+ [mitochondria] + trans-3-cis-8,11,14-eicosatetraenoyl-CoA [mitochondria] | several | - | DECR1 | -
(No2) | pmet_HMR_3446 [mitochondria] + 2.92398e-05 prot_Q9NUI1 [extracellular] => NADP+ [mitochondria] + trans-3-cis-8,11,14-eicosatetraenoyl-CoA [mitochondria] | several | - | DECR2 | -
(No1) | pmet_HMR_3447 [mitochondria] + 5.68053e-08 prot_Q13011 [extracellular] => trans-2-cis,cis,cis-8,11,14-eicosatetraenoyl-CoA [mitochondria] | several | - | ECH1 | -
(No2) | pmet_HMR_3447 [mitochondria] + 1.0175e-05 prot_P42126 [extracellular] => trans-2-cis,cis,cis-8,11,14-eicosatetraenoyl-CoA [mitochondria] | several | - | ECI1 | -
(No3) | pmet_HMR_3447 [mitochondria] + 1.0175e-05 prot_O75521 [extracellular] => trans-2-cis,cis,cis-8,11,14-eicosatetraenoyl-CoA [mitochondria] | several | - | ECI2 | -
(No1) | 6.82501e-06 prot_P49748 [extracellular] + pmet_HMR_3448 [mitochondria] => FADH2 [mitochondria] + trans-2-cis,cis,cis-8,11,14-eicosatetraenoyl-CoA [mitochondria] | several | - | ACADVL | -
(No2) | 0.000123457 prot_P28330 [extracellular] + pmet_HMR_3448 [mitochondria] => FADH2 [mitochondria] + trans-2-cis,cis,cis-8,11,14-eicosatetraenoyl-CoA [mitochondria] | several | - | ACADL | -
(No3) | 1.44676e-05 prot_P11310 [extracellular] + pmet_HMR_3448 [mitochondria] => FADH2 [mitochondria] + trans-2-cis,cis,cis-8,11,14-eicosatetraenoyl-CoA [mitochondria] | several | - | ACADM | -
(No4) | 2.86369e-08 prot_Q9H845 [extracellular] + pmet_HMR_3448 [mitochondria] => FADH2 [mitochondria] + trans-2-cis,cis,cis-8,11,14-eicosatetraenoyl-CoA [mitochondria] | several | - | ACAD9 | -
(No1) | 2.38368e-06 prot_P40939 [extracellular] + pmet_HMR_3449 [mitochondria] => 3(S)-hydroxy-dihomo-gamma-linolenoyl-CoA [mitochondria] | several | - | HADHA | -
(No2) | 4.90167e-08 prot_P30084 [extracellular] + pmet_HMR_3449 [mitochondria] => 3(S)-hydroxy-dihomo-gamma-linolenoyl-CoA [mitochondria] | several | - | ECHS1 | -
(No1) | 1.52877e-07 prot_Q99714 [extracellular] + pmet_HMR_3450 [mitochondria] => 3-oxo-dihomo-gamma-linolenoyl-CoA [mitochondria] + H+ [mitochondria] + NADH [mitochondria] | several | - | HSD17B10 | -
(No2) | 2.38368e-06 prot_P40939 [extracellular] + pmet_HMR_3450 [mitochondria] => 3-oxo-dihomo-gamma-linolenoyl-CoA [mitochondria] + H+ [mitochondria] + NADH [mitochondria] | several | - | HADHA | -
(No3) | 1.52877e-07 prot_Q16836 [extracellular] + pmet_HMR_3450 [mitochondria] => 3-oxo-dihomo-gamma-linolenoyl-CoA [mitochondria] + H+ [mitochondria] + NADH [mitochondria] | several | - | HADH | -
(No1) | 2.38368e-06 prot_P40939 [extracellular] + pmet_HMR_3451 [mitochondria] => acetyl-CoA [mitochondria] + gamma-linolenoyl-CoA [mitochondria] | several | - | HADHA | -
(No2) | 1.87688e-05 prot_P55084 [extracellular] + pmet_HMR_3451 [mitochondria] => acetyl-CoA [mitochondria] + gamma-linolenoyl-CoA [mitochondria] | several | - | HADHB | -
(No3) | 1.87688e-05 prot_P42765 [extracellular] + pmet_HMR_3451 [mitochondria] => acetyl-CoA [mitochondria] + gamma-linolenoyl-CoA [mitochondria] | several | - | ACAA2 | -
(No1) | 6.82501e-06 prot_P49748 [extracellular] + pmet_HMR_3452 [mitochondria] => (2E,6Z,9Z,12Z)-octadecatetraenoyl-CoA [mitochondria] + FADH2 [mitochondria] | several | - | ACADVL | -
(No2) | 0.000123457 prot_P28330 [extracellular] + pmet_HMR_3452 [mitochondria] => (2E,6Z,9Z,12Z)-octadecatetraenoyl-CoA [mitochondria] + FADH2 [mitochondria] | several | - | ACADL | -
(No3) | 1.44676e-05 prot_P11310 [extracellular] + pmet_HMR_3452 [mitochondria] => (2E,6Z,9Z,12Z)-octadecatetraenoyl-CoA [mitochondria] + FADH2 [mitochondria] | several | - | ACADM | -
(No4) | 2.86369e-08 prot_Q9H845 [extracellular] + pmet_HMR_3452 [mitochondria] => (2E,6Z,9Z,12Z)-octadecatetraenoyl-CoA [mitochondria] + FADH2 [mitochondria] | several | - | ACAD9 | -
(No1) | 2.38368e-06 prot_P40939 [extracellular] + pmet_HMR_3453 [mitochondria] => 3(S)-hydroxy-(6Z,9Z,12Z)-octadecatrienoyl-CoA [mitochondria] | several | - | HADHA | -
(No2) | 4.90167e-08 prot_P30084 [extracellular] + pmet_HMR_3453 [mitochondria] => 3(S)-hydroxy-(6Z,9Z,12Z)-octadecatrienoyl-CoA [mitochondria] | several | - | ECHS1 | -
(No1) | 1.52877e-07 prot_Q99714 [extracellular] + pmet_HMR_3454 [mitochondria] => 3-oxo-(6Z,9Z,12Z)-octadecatrienoyl-CoA [mitochondria] + H+ [mitochondria] + NADH [mitochondria] | several | - | HSD17B10 | -
(No2) | 2.38368e-06 prot_P40939 [extracellular] + pmet_HMR_3454 [mitochondria] => 3-oxo-(6Z,9Z,12Z)-octadecatrienoyl-CoA [mitochondria] + H+ [mitochondria] + NADH [mitochondria] | several | - | HADHA | -
(No3) | 1.52877e-07 prot_Q16836 [extracellular] + pmet_HMR_3454 [mitochondria] => 3-oxo-(6Z,9Z,12Z)-octadecatrienoyl-CoA [mitochondria] + H+ [mitochondria] + NADH [mitochondria] | several | - | HADH | -
(No1) | 2.38368e-06 prot_P40939 [extracellular] + pmet_HMR_3455 [mitochondria] => 3-oxo-(6Z,9Z,12Z)-octadecatrienoyl-CoA [mitochondria] + CoA [mitochondria] | several | - | HADHA | -
(No2) | 0.000198413 prot_P55084 [extracellular] + pmet_HMR_3455 [mitochondria] => 3-oxo-(6Z,9Z,12Z)-octadecatrienoyl-CoA [mitochondria] + CoA [mitochondria] | several | - | HADHB | -
(No3) | 0.000198413 prot_P42765 [extracellular] + pmet_HMR_3455 [mitochondria] => 3-oxo-(6Z,9Z,12Z)-octadecatrienoyl-CoA [mitochondria] + CoA [mitochondria] | several | - | ACAA2 | -
(No1) | 6.82501e-06 prot_P49748 [extracellular] + pmet_HMR_3456 [mitochondria] => (2E,4Z,7Z,10Z)-hexadecatetraenoyl-CoA [mitochondria] + H2O2 [mitochondria] | several | - | ACADVL | -
(No2) | 0.000123457 prot_P28330 [extracellular] + pmet_HMR_3456 [mitochondria] => (2E,4Z,7Z,10Z)-hexadecatetraenoyl-CoA [mitochondria] + H2O2 [mitochondria] | several | - | ACADL | -
(No3) | 1.44676e-05 prot_P11310 [extracellular] + pmet_HMR_3456 [mitochondria] => (2E,4Z,7Z,10Z)-hexadecatetraenoyl-CoA [mitochondria] + H2O2 [mitochondria] | several | - | ACADM | -
(No4) | 2.86369e-08 prot_Q9H845 [extracellular] + pmet_HMR_3456 [mitochondria] => (2E,4Z,7Z,10Z)-hexadecatetraenoyl-CoA [mitochondria] + H2O2 [mitochondria] | several | - | ACAD9 | -
(No1) | 2.92398e-05 prot_Q16698 [extracellular] + pmet_HMR_3457 [mitochondria] => (3Z,7Z,10Z)-hexadecatrienoyl-CoA [mitochondria] + NADP+ [mitochondria] | several | - | DECR1 | -
(No2) | 2.92398e-05 prot_Q9NUI1 [extracellular] + pmet_HMR_3457 [mitochondria] => (3Z,7Z,10Z)-hexadecatrienoyl-CoA [mitochondria] + NADP+ [mitochondria] | several | - | DECR2 | -
(No1) | 1.0175e-05 prot_P42126 [extracellular] + pmet_HMR_3458 [mitochondria] => trans,cis,cis-2,7,10-hexadecatrienoyl-CoA [mitochondria] | several | - | ECI1 | -
(No2) | 1.0175e-05 prot_O75521 [extracellular] + pmet_HMR_3458 [mitochondria] => trans,cis,cis-2,7,10-hexadecatrienoyl-CoA [mitochondria] | several | - | ECI2 | -
(No1) | 12.8601 prot_O15254 [extracellular] + pmet_HMR_3459 [peroxisome] => 2-trans-cis,cis,cis,cis-4,8,11,14-eicosapentaenoyl-CoA [peroxisome] + H2O2 [peroxisome] | several | - | ACOX3 | -
(No2) | 12.8601 prot_Q15067 [extracellular] + pmet_HMR_3459 [peroxisome] => 2-trans-cis,cis,cis,cis-4,8,11,14-eicosapentaenoyl-CoA [peroxisome] + H2O2 [peroxisome] | several | - | ACOX1 | -
(No1) | 2.92398e-05 prot_Q16698 [extracellular] + pmet_HMR_3461 [peroxisome] => NADP+ [peroxisome] + trans-3-cis-8,11,14-eicosatetraenoyl-CoA [peroxisome] | several | - | DECR1 | -
(No2) | 2.92398e-05 prot_Q9NUI1 [extracellular] + pmet_HMR_3461 [peroxisome] => NADP+ [peroxisome] + trans-3-cis-8,11,14-eicosatetraenoyl-CoA [peroxisome] | several | - | DECR2 | -
(No1) | 1.52877e-07 prot_Q08426 [extracellular] + pmet_HMR_3462 [peroxisome] => trans-2-cis,cis,cis-8,11,14-eicosatetraenoyl-CoA [peroxisome] | several | - | EHHADH | -
(No2) | 1.0175e-05 prot_P42126 [extracellular] + pmet_HMR_3462 [peroxisome] => trans-2-cis,cis,cis-8,11,14-eicosatetraenoyl-CoA [peroxisome] | several | - | ECI1 | -
(No3) | 1.0175e-05 prot_O75521 [extracellular] + pmet_HMR_3462 [peroxisome] => trans-2-cis,cis,cis-8,11,14-eicosatetraenoyl-CoA [peroxisome] | several | - | ECI2 | -
(No1) | 1.52877e-07 prot_Q08426 [extracellular] + pmet_HMR_3464 [peroxisome] => 3-oxo-dihomo-gamma-linolenoyl-CoA [peroxisome] + H+ [peroxisome] + NADH [peroxisome] | several | - | EHHADH | -
(No2) | 1.41723e-06 prot_P51659 [extracellular] + pmet_HMR_3464 [peroxisome] => 3-oxo-dihomo-gamma-linolenoyl-CoA [peroxisome] + H+ [peroxisome] + NADH [peroxisome] | several | - | HSD17B4 | -
(No1) | 1.87688e-05 prot_P09110 [extracellular] + pmet_HMR_3465 [peroxisome] => acetyl-CoA [peroxisome] + gamma-linolenoyl-CoA [peroxisome] | several | - | ACAA1 | -
(No2) | 1.87688e-05 prot_Q9ULV0 [extracellular] + pmet_HMR_3465 [peroxisome] => acetyl-CoA [peroxisome] + gamma-linolenoyl-CoA [peroxisome] | several | - | MYO5B | -
(No1) | 12.8601 prot_O15254 [extracellular] + pmet_HMR_3466 [peroxisome] => (2E,6Z,9Z,12Z)-octadecatetraenoyl-CoA [peroxisome] + H2O2 [peroxisome] | several | - | ACOX3 | -
(No2) | 12.8601 prot_Q15067 [extracellular] + pmet_HMR_3466 [peroxisome] => (2E,6Z,9Z,12Z)-octadecatetraenoyl-CoA [peroxisome] + H2O2 [peroxisome] | several | - | ACOX1 | -
(No1) | 1.52877e-07 prot_Q08426 [extracellular] + pmet_HMR_3468 [peroxisome] => 3-oxo-(6Z,9Z,12Z)-octadecatrienoyl-CoA [peroxisome] + H+ [peroxisome] + NADH [peroxisome] | several | - | EHHADH | -
(No2) | 1.41723e-06 prot_P51659 [extracellular] + pmet_HMR_3468 [peroxisome] => 3-oxo-(6Z,9Z,12Z)-octadecatrienoyl-CoA [peroxisome] + H+ [peroxisome] + NADH [peroxisome] | several | - | HSD17B4 | -
(No1) | 0.000198413 prot_P09110 [extracellular] + pmet_HMR_3469 [peroxisome] => 3-oxo-(6Z,9Z,12Z)-octadecatrienoyl-CoA [peroxisome] + CoA [peroxisome] | several | - | ACAA1 | -
(No2) | 0.000198413 prot_Q9ULV0 [extracellular] + pmet_HMR_3469 [peroxisome] => 3-oxo-(6Z,9Z,12Z)-octadecatrienoyl-CoA [peroxisome] + CoA [peroxisome] | several | - | MYO5B | -
(No1) | 12.8601 prot_O15254 [extracellular] + pmet_HMR_3470 [peroxisome] => (2E,4Z,7Z,10Z)-hexadecatetraenoyl-CoA [peroxisome] + H2O2 [peroxisome] | several | - | ACOX3 | -
(No2) | 12.8601 prot_Q15067 [extracellular] + pmet_HMR_3470 [peroxisome] => (2E,4Z,7Z,10Z)-hexadecatetraenoyl-CoA [peroxisome] + H2O2 [peroxisome] | several | - | ACOX1 | -
(No1) | 2.92398e-05 prot_Q16698 [extracellular] + pmet_HMR_3471 [peroxisome] => (3Z,7Z,10Z)-hexadecatrienoyl-CoA [peroxisome] + NADP+ [peroxisome] | several | - | DECR1 | -
(No2) | 2.92398e-05 prot_Q9NUI1 [extracellular] + pmet_HMR_3471 [peroxisome] => (3Z,7Z,10Z)-hexadecatrienoyl-CoA [peroxisome] + NADP+ [peroxisome] | several | - | DECR2 | -
(No1) | 1.52877e-07 prot_Q08426 [extracellular] + pmet_HMR_3472 [peroxisome] => trans,cis,cis-2,7,10-hexadecatrienoyl-CoA [peroxisome] | several | - | EHHADH | -
(No2) | 1.0175e-05 prot_P42126 [extracellular] + pmet_HMR_3472 [peroxisome] => trans,cis,cis-2,7,10-hexadecatrienoyl-CoA [peroxisome] | several | - | ECI1 | -
(No3) | 1.0175e-05 prot_O75521 [extracellular] + pmet_HMR_3472 [peroxisome] => trans,cis,cis-2,7,10-hexadecatrienoyl-CoA [peroxisome] | several | - | ECI2 | -
(No1) | 2.17865e-05 prot_P10635 [extracellular] + pmet_HMR_0931 [cytosol] => 7-HETE [cytosol] + H2O [cytosol] + NADP+ [cytosol] | several | - | CYP2D6 | -
(No2) | 2.17865e-05 prot_P20815 [extracellular] + pmet_HMR_0931 [cytosol] => 7-HETE [cytosol] + H2O [cytosol] + NADP+ [cytosol] | several | - | CYP3A5 | -
(No3) | 2.17865e-05 prot_P33260 [extracellular] + pmet_HMR_0931 [cytosol] => 7-HETE [cytosol] + H2O [cytosol] + NADP+ [cytosol] | several | - | CYP2C18 | -
(No4) | 1.17702e-05 prot_P05181 [extracellular] + pmet_HMR_0931 [cytosol] => 7-HETE [cytosol] + H2O [cytosol] + NADP+ [cytosol] | several | - | CYP2E1 | -
(No5) | 2.17865e-05 prot_P51589 [extracellular] + pmet_HMR_0931 [cytosol] => 7-HETE [cytosol] + H2O [cytosol] + NADP+ [cytosol] | several | - | CYP2J2 | -
(No6) | 5.31632e-06 prot_P11511 [extracellular] + pmet_HMR_0931 [cytosol] => 7-HETE [cytosol] + H2O [cytosol] + NADP+ [cytosol] | several | - | CYP19A1 | -
(No7) | 2.17865e-05 prot_Q16678 [extracellular] + pmet_HMR_0931 [cytosol] => 7-HETE [cytosol] + H2O [cytosol] + NADP+ [cytosol] | several | - | CYP1B1 | -
(No8) | 1.17702e-05 prot_P11712 [extracellular] + pmet_HMR_0931 [cytosol] => 7-HETE [cytosol] + H2O [cytosol] + NADP+ [cytosol] | several | - | CYP2C9 | -
(No9) | 2.17865e-05 prot_P10632 [extracellular] + pmet_HMR_0931 [cytosol] => 7-HETE [cytosol] + H2O [cytosol] + NADP+ [cytosol] | several | - | CYP2C8 | -
(No10) | 2.17865e-05 prot_P04798 [extracellular] + pmet_HMR_0931 [cytosol] => 7-HETE [cytosol] + H2O [cytosol] + NADP+ [cytosol] | several | - | CYP1A1 | -

Subsystem: Transport